One subsystem of iCN718 strain model 470.3355, a genome-scale metabolic model of Acinetobacter baumannii strain 470.3355: 3 reactions and 1 gene.

1. L-alanine transport via ABC system
   L-Alanine [extracellular space] + ATP C10H12N5O13P3 [cytosol] + H2O [cytosol] -> ADP C10H12N5O10P2 [cytosol] + L-Alanine [cytosol] + H+ [cytosol] + Phosphate [cytosol]

2. L alanine reversible transport via proton symport
   L-Alanine [extracellular space] + H+ [extracellular space] -> L-Alanine [cytosol] + H+ [cytosol]

3. Alanine-Sodium symporter
   L-Alanine [extracellular space] + Sodium [extracellular space] -> L-Alanine [cytosol] + Sodium [cytosol]
   Genes: ABAYE0689

Subsystem: ALA transport